A KEGG organism pathway
Organism: Providencia rustigianii (Prokaryotes > Bacteria > Enterobacteria > Providencia)
Derived from the reference map by orthology, which does not show that the pathway is active here.

## Reaction sequence 1
1) Pyruvate => (S)-2-Acetolactate. (S)-2-Acetolactate + CO2 <=> 2 Pyruvate (R00226, EC 2.2.1.6). Catalysed by acetolactate synthase I/II/III large subunit: ilvB (NCTC6933_00612), ilvG (NCTC6933_03768); acetolactate synthase I/III small subunit: ilvN (NCTC6933_00613), ilvH (NCTC6933_02774); acetolactate synthase II small subunit: ilvM (NCTC6933_03767).
2) (S)-2-Acetolactate <=> 3-Hydroxy-3-methyl-2-oxobutanoic acid (R05071, EC 1.1.1.86). Catalysed by ketol-acid reductoisomerase: ilvC (NCTC6933_03762).
3) 3-Hydroxy-3-methyl-2-oxobutanoic acid => (R)-2,3-Dihydroxy-3-methylbutanoate. (R)-2,3-Dihydroxy-3-methylbutanoate + NADP+ <=> 3-Hydroxy-3-methyl-2-oxobutanoic acid + NADPH + H+ (R04440, EC 1.1.1.86). Catalysed by ketol-acid reductoisomerase: ilvC.
Alternative to steps 2-3: (S)-2-Acetolactate => (R)-2,3-Dihydroxy-3-methylbutanoate. (R)-2,3-Dihydroxy-3-methylbutanoate + NADP+ <=> (S)-2-Acetolactate + NADPH + H+ (R04439, EC 1.1.1.86). Catalysed by ketol-acid reductoisomerase: ilvC.
4) (R)-2,3-Dihydroxy-3-methylbutanoate => 3-Methyl-2-oxobutanoic acid. (R)-2,3-Dihydroxy-3-methylbutanoate <=> 3-Methyl-2-oxobutanoic acid + H2O (R04441, EC 4.2.1.9). Catalysed by dihydroxy-acid dehydratase: ilvD_2 (NCTC6933_03765).
5) 3-Methyl-2-oxobutanoic acid <=> L-Valine. L-Valine + 2-Oxoglutarate <=> 3-Methyl-2-oxobutanoic acid + L-Glutamate (R01214, EC 2.6.1.42). Catalysed by branched-chain amino acid aminotransferase: ilvE (NCTC6933_03766).
6) New starting compound: 2-Oxobutanoate => (S)-2-Aceto-2-hydroxybutanoate. Pyruvate + 2-Oxobutanoate <=> (S)-2-Aceto-2-hydroxybutanoate + CO2 (R08648, EC 2.2.1.6). Catalysed by acetolactate synthase I/II/III large subunit: ilvB, ilvG; acetolactate synthase I/III small subunit: ilvN, ilvH; acetolactate synthase II small subunit: ilvM.
7) (S)-2-Aceto-2-hydroxybutanoate <=> (R)-3-Hydroxy-3-methyl-2-oxopentanoate (R05069, EC 1.1.1.86). Catalysed by ketol-acid reductoisomerase: ilvC.
8) (R)-3-Hydroxy-3-methyl-2-oxopentanoate => (R)-2,3-Dihydroxy-3-methylpentanoate. (R)-2,3-Dihydroxy-3-methylpentanoate + NADP+ <=> (R)-3-Hydroxy-3-methyl-2-oxopentanoate + NADPH + H+ (R05068, EC 1.1.1.86). Catalysed by ketol-acid reductoisomerase: ilvC.
9) (R)-2,3-Dihydroxy-3-methylpentanoate => (S)-3-Methyl-2-oxopentanoic acid. (R)-2,3-Dihydroxy-3-methylpentanoate <=> (S)-3-Methyl-2-oxopentanoic acid + H2O (R05070, EC 4.2.1.9). Catalysed by dihydroxy-acid dehydratase: ilvD_2.
10) (S)-3-Methyl-2-oxopentanoic acid <=> L-Isoleucine. L-Isoleucine + 2-Oxoglutarate <=> (S)-3-Methyl-2-oxopentanoic acid + L-Glutamate (R02199, EC 2.6.1.42). Catalysed by branched-chain amino acid aminotransferase: ilvE.

## Reaction sequence 2
1) Oxaloacetate + Acetyl-CoA => Citrate. Citrate + CoA <=> Acetyl-CoA + H2O + Oxaloacetate (R00351, EC 2.3.3.1, 2.3.3.5). Catalysed by citrate synthase: gltA (NCTC6933_01101); 2-methylcitrate synthase: prpC (NCTC6933_02689).
2) Citrate => Isocitrate. Citrate <=> cis-Aconitate + H2O (R01325, EC 4.2.1.3). Catalysed by aconitate hydratase: acnA (NCTC6933_01986); aconitate hydratase 2 / 2-methylisocitrate dehydratase: acnB (NCTC6933_02731). Then: Isocitrate <=> cis-Aconitate + H2O (R01900, EC 4.2.1.3). Catalysed by aconitate hydratase: acnA; aconitate hydratase 2 / 2-methylisocitrate dehydratase: acnB. Alternatively: Citrate <=> Isocitrate (R01324, EC 4.2.1.3). Catalysed by aconitate hydratase: acnA; aconitate hydratase 2 / 2-methylisocitrate dehydratase: acnB.
3) Isocitrate => 2-Oxoglutarate. Isocitrate + NADP+ <=> Oxalosuccinate + NADPH + H+ (R01899, EC 1.1.1.42). Catalysed by isocitrate dehydrogenase: icd (NCTC6933_02169). Then: Oxalosuccinate <=> 2-Oxoglutarate + CO2 (R00268, EC 1.1.1.42). Catalysed by isocitrate dehydrogenase: icd. Alternatively: Isocitrate + NADP+ <=> 2-Oxoglutarate + CO2 + NADPH + H+ (R00267, EC 1.1.1.42). Catalysed by isocitrate dehydrogenase: icd.

## Reaction sequence 3
1) L-Glutamate => N-Acetyl-L-glutamate. Acetyl-CoA + L-Glutamate <=> CoA + N-Acetyl-L-glutamate (R00259, EC 2.3.1.1). Catalysed by amino-acid N-acetyltransferase: argA (NCTC6933_03183).
2) N-Acetyl-L-glutamate => N-Acetyl-L-glutamate 5-phosphate. ATP + N-Acetyl-L-glutamate <=> ADP + N-Acetyl-L-glutamate 5-phosphate (R02649, EC 2.7.2.8). Catalysed by acetylglutamate kinase: argB (NCTC6933_03855).
3) N-Acetyl-L-glutamate 5-phosphate => N-Acetyl-L-glutamate 5-semialdehyde. N-Acetyl-L-glutamate 5-semialdehyde + Orthophosphate + NADP+ <=> N-Acetyl-L-glutamate 5-phosphate + NADPH + H+ (R03443, EC 1.2.1.38). Catalysed by N-acetyl-gamma-glutamyl-phosphate reductase: argC (NCTC6933_03856).
4) N-Acetyl-L-glutamate 5-semialdehyde => N-Acetylornithine. N-Acetylornithine + 2-Oxoglutarate <=> N-Acetyl-L-glutamate 5-semialdehyde + L-Glutamate (R02283, EC 2.6.1.11). Catalysed by acetylornithine/N-succinyldiaminopimelate aminotransferase: argD (NCTC6933_00404).
5) N-Acetylornithine => L-Ornithine. N-Acetylornithine + H2O <=> Acetate + L-Ornithine (R00669, EC 3.5.1.16). Catalysed by acetylornithine deacetylase: argE (NCTC6933_03857).

## Reaction sequence 4
1) 3-Methyl-2-oxobutanoic acid + Acetyl-CoA => alpha-Isopropylmalate. alpha-Isopropylmalate + CoA <=> Acetyl-CoA + 3-Methyl-2-oxobutanoic acid + H2O (R01213, EC 2.3.3.13). Catalysed by 2-isopropylmalate synthase: leuA (NCTC6933_02781).
2) alpha-Isopropylmalate => (2R,3S)-3-Isopropylmalate. alpha-Isopropylmalate <=> 2-Isopropylmaleate + H2O (R03968, EC 4.2.1.33). Catalysed by 3-isopropylmalate/(R)-2-methylmalate dehydratase large subunit: leuC_1 (NCTC6933_02783), leuC_2 (NCTC6933_02784); 3-isopropylmalate/(R)-2-methylmalate dehydratase small subunit: leuD (NCTC6933_02785). Then: (2R,3S)-3-Isopropylmalate <=> 2-Isopropylmaleate + H2O (R04001, EC 4.2.1.33). Catalysed by 3-isopropylmalate/(R)-2-methylmalate dehydratase large subunit: leuC_1, leuC_2; 3-isopropylmalate/(R)-2-methylmalate dehydratase small subunit: leuD.
3) (2R,3S)-3-Isopropylmalate => 4-Methyl-2-oxopentanoate. (2R,3S)-3-Isopropylmalate + NAD+ <=> (2S)-2-Isopropyl-3-oxosuccinate + NADH + H+ (R04426, EC 1.1.1.85). Catalysed by 3-isopropylmalate dehydrogenase: leuB (NCTC6933_02782). Then: 4-Methyl-2-oxopentanoate + CO2 <=> (2S)-2-Isopropyl-3-oxosuccinate (R01652). Non-enzymatic.

## Reaction sequence 5 (genes listed for only part of it)
1) Pyruvate => (R)-2-Methylmalate. Reaction R07399. No gene is listed for this step.
2) (R)-2-Methylmalate => 2-Methylmaleate. (R)-2-Methylmalate <=> 2-Methylmaleate + H2O (R03896, EC 4.2.1.35). Catalysed by 3-isopropylmalate/(R)-2-methylmalate dehydratase large subunit: leuC_1, leuC_2; 3-isopropylmalate/(R)-2-methylmalate dehydratase small subunit: leuD.
3) 2-Methylmaleate => D-erythro-3-Methylmalate. 2-Methylmaleate + H2O <=> D-erythro-3-Methylmalate (R03898, EC 4.2.1.35). Catalysed by 3-isopropylmalate/(R)-2-methylmalate dehydratase large subunit: leuC_1, leuC_2; 3-isopropylmalate/(R)-2-methylmalate dehydratase small subunit: leuD.
4) D-erythro-3-Methylmalate => 2-Oxobutanoate. 2-Oxobutanoate + CO2 + NADH + H+ <=> D-erythro-3-Methylmalate + NAD+ (R00994, EC 1.1.1.85). Catalysed by 3-isopropylmalate dehydrogenase: leuB.

## Further reactions
L-Aspartate => 4-Phospho-L-aspartate. ATP + L-Aspartate <=> ADP + 4-Phospho-L-aspartate (R00480, EC 2.7.2.4). Catalysed by aspartate kinase: lysC (NCTC6933_00507).
4-Phospho-L-aspartate => L-Aspartate 4-semialdehyde. L-Aspartate 4-semialdehyde + Orthophosphate + NADP+ <=> 4-Phospho-L-aspartate + NADPH + H+ (R02291, EC 1.2.1.11). Catalysed by aspartate-semialdehyde dehydrogenase: asd (NCTC6933_00009).
2-Oxoglutarate <=> L-Glutamate. L-Alanine + 2-Oxoglutarate <=> Pyruvate + L-Glutamate (R00258, EC 2.6.1.2). Catalysed by alanine-synthesizing transaminase: NCTC6933_02342.
Links 2-Oxoglutarate + L-Phenylalanine and L-Glutamate + Phenylpyruvate. L-Phenylalanine + 2-Oxoglutarate <=> Phenylpyruvate + L-Glutamate (R00694, EC 2.6.1.1). Catalysed by aspartate aminotransferase: aspC_2 (NCTC6933_01341).
Links 2-Oxoglutarate + L-Tyrosine and L-Glutamate + 3-(4-Hydroxyphenyl)pyruvate. L-Tyrosine + 2-Oxoglutarate <=> 3-(4-Hydroxyphenyl)pyruvate + L-Glutamate (R00734, EC 2.6.1.1). Catalysed by aspartate aminotransferase: aspC_2.
2-Oxoglutarate => Succinyl-CoA. 2-Oxoglutarate + CoA + NAD+ <=> Succinyl-CoA + CO2 + NADH + H+ (R08549, EC 1.2.1.105). Catalysed by 2-oxoglutarate dehydrogenase E1 component: sucA (NCTC6933_01106); dihydrolipoyl dehydrogenase: lpdA (NCTC6933_02734); 2-oxoglutarate dehydrogenase E2 component (dihydrolipoamide succinyltransferase): sucB (NCTC6933_01107).
2-Oxoadipate => Glutaryl-CoA. 2-Oxoadipate + CoA + NAD+ <=> Glutaryl-CoA + CO2 + NADH + H+ (R01933, EC 1.2.1.-). Catalysed by dihydrolipoyl dehydrogenase: lpdA; 2-oxoglutarate dehydrogenase E2 component (dihydrolipoamide succinyltransferase): sucB.
Pyruvate => Acetyl-CoA. Pyruvate + CoA + NAD+ <=> Acetyl-CoA + CO2 + NADH + H+ (R00209, EC 1.2.1.104). Catalysed by pyruvate dehydrogenase E1 component: aceE (NCTC6933_02736); dihydrolipoyl dehydrogenase: lpdA; pyruvate dehydrogenase E2 component (dihydrolipoyllysine-residue acetyltransferase): aceF (NCTC6933_02735).
3-Methyl-2-oxobutanoic acid => 2-Methylpropanoyl-CoA. 3-Methyl-2-oxobutanoic acid + CoA + NAD+ <=> 2-Methylpropanoyl-CoA + CO2 + NADH + H+ (R01210, EC 1.2.1.25). Catalysed by dihydrolipoyl dehydrogenase: lpdA.
2-Oxobutanoate <=> (S)-2-Aminobutanoate. (S)-2-Aminobutanoate + 2-Oxoglutarate <=> 2-Oxobutanoate + L-Glutamate (R10991, EC 2.6.1.42). Catalysed by branched-chain amino acid aminotransferase: ilvE.
(S)-3-Methyl-2-oxopentanoic acid => (S)-2-Methylbutanoyl-CoA. (S)-3-Methyl-2-oxopentanoic acid + CoA + NAD+ <=> (S)-2-Methylbutanoyl-CoA + CO2 + NADH + H+ (R03171, EC 1.2.1.25). Catalysed by dihydrolipoyl dehydrogenase: lpdA.
Oxaloacetate <=> L-Aspartate. L-Aspartate + 2-Oxoglutarate <=> Oxaloacetate + L-Glutamate (R00355, EC 2.6.1.1). Catalysed by aspartate aminotransferase: aspC_2.
alpha-Isopropylmalate => (2R,3S)-3-Isopropylmalate. (2R,3S)-3-Isopropylmalate <=> alpha-Isopropylmalate (R10170, EC 4.2.1.33). Catalysed by 3-isopropylmalate/(R)-2-methylmalate dehydratase large subunit: leuC_1, leuC_2; 3-isopropylmalate/(R)-2-methylmalate dehydratase small subunit: leuD.
(2R,3S)-3-Isopropylmalate => 4-Methyl-2-oxopentanoate. (2R,3S)-3-Isopropylmalate + NAD+ <=> 4-Methyl-2-oxopentanoate + CO2 + NADH + H+ (R10052, EC 1.1.1.85). Catalysed by 3-isopropylmalate dehydrogenase: leuB.
4-Methyl-2-oxopentanoate <=> L-Leucine. L-Leucine + 2-Oxoglutarate <=> 4-Methyl-2-oxopentanoate + L-Glutamate (R01090, EC 2.6.1.42). Catalysed by branched-chain amino acid aminotransferase: ilvE.
4-Methyl-2-oxopentanoate => 3-Methylbutanoyl-CoA. 4-Methyl-2-oxopentanoate + CoA + NAD+ <=> 3-Methylbutanoyl-CoA + CO2 + NADH + H+ (R01651, EC 1.2.1.25). Catalysed by dihydrolipoyl dehydrogenase: lpdA.
2-(2'-Methylthio)ethylmalic acid <=> 3-(2'-Methylthio)ethylmalic acid (R08620, EC 4.2.1.170). Catalysed by 3-isopropylmalate/(R)-2-methylmalate dehydratase large subunit: leuC_1, leuC_2.
Links 2-Oxo-5-methylthiopentanoic acid and Homomethionine. 2-Oxo-5-methylthiopentanoic acid + L-Amino acid <=> Homomethionine + 2-Oxo acid (R08622, EC 2.6.1.-). Catalysed by branched-chain amino acid aminotransferase: ilvE.
2-(3'-Methylthio)propylmalic acid <=> 3-(3'-Methylthio)propylmalic acid (R08624, EC 4.2.1.170). Catalysed by 3-isopropylmalate/(R)-2-methylmalate dehydratase large subunit: leuC_1, leuC_2.
Links 2-Oxo-6-methylthiohexanoic acid and Dihomomethionine. 2-Oxo-6-methylthiohexanoic acid + L-Amino acid <=> Dihomomethionine + 2-Oxo acid (R08626, EC 2.6.1.-). Catalysed by branched-chain amino acid aminotransferase: ilvE.
2-(4'-Methylthio)butylmalic acid <=> 3-(4'-Methylthio)butylmalic acid (R08628, EC 4.2.1.170). Catalysed by 3-isopropylmalate/(R)-2-methylmalate dehydratase large subunit: leuC_1, leuC_2.
2-(5'-Methylthio)pentylmalic acid <=> 3-(5'-Methylthio)pentylmalic acid (R08634, EC 4.2.1.170). Catalysed by 3-isopropylmalate/(R)-2-methylmalate dehydratase large subunit: leuC_1, leuC_2.
2-(6'-Methylthio)hexylmalic acid <=> 3-(6'-Methylthio)hexylmalic acid (R08641, EC 4.2.1.170). Catalysed by 3-isopropylmalate/(R)-2-methylmalate dehydratase large subunit: leuC_1, leuC_2.
2-(7'-Methylthio)heptylmalic acid <=> 3-(7'-Methylthio)heptylmalic acid (R08645, EC 4.2.1.170). Catalysed by 3-isopropylmalate/(R)-2-methylmalate dehydratase large subunit: leuC_1, leuC_2.

This pathway is 2-Oxocarboxylic acid metabolism - Providencia rustigianii.
KEGG pathway prj01210
Class: Pathway map

2-Oxocarboxylic acids, also called 2-oxo acids and alpha-keto acids, are the most elementary set of metabolites that includes pyruvate (2-oxopropanoate), 2-oxobutanoate, oxaloacetate (2-oxosuccinate) and 2-oxoglutarate. This diagram illustrates the architecture of chain extension and modification reaction modules for 2-oxocarboxylic acids. The chain extension module RM001 is a tricarboxylic pathway where acetyl-CoA derived carbon is used to extend the chain length by one. The chain modification modules RM002 (including RM032) and RM033, together with a reductive amination step (RC00006 or RC00036), generate basic and branched-chain amino acids, respectively. The modification module RM030 is used in the biosynthesis of glucosinolates, a class of plant secondary metabolites, for conversion to oxime followed by addition of thio-glucose moiety. Furthermore, the chain extension from 2-oxoadipate to 2-oxosuberate is followed by coenzyme B biosynthesis in methonogenic archaea.

## Modules complete in this genome
Valine/isoleucine biosynthesis, pyruvate => valine / 2-oxobutanoate => isoleucine (M00019)
Ornithine biosynthesis, glutamate => ornithine (M00028)
Citrate cycle, first carbon oxidation, oxaloacetate => 2-oxoglutarate (M00010)
Citrate cycle, second carbon oxidation, 2-oxoglutarate => oxaloacetate (M00011)
Leucine biosynthesis, 2-oxoisovalerate => 2-oxoisocaproate (M00432)
Pyruvate oxidation, pyruvate => acetyl-CoA (M00307)
